# Metabolic pathways - Streptomyces alfalfae (part 5 of 9)
KEGG pathway ssia01100
Organism: Streptomyces alfalfae (Prokaryotes > Bacteria > Actinomycetota > Streptomyces)
Genes are placed on KEGG's reference pathway by orthology. The organism may not use every step.

## Betaine degradation, bacteria, betaine => pyruvate (module M00975, partly present)
Step 5: L-Serine <=> Pyruvate. L-Serine <=> Pyruvate + Ammonia (R00220, EC 4.3.1.17, 4.3.1.19). Catalysed by L-serine dehydratase: A7J05_11485; threonine dehydratase: A7J05_13870.

## Ergothioneine biosynthesis, bacteria, histidine => ergothioneine (module M01062, partly present)
Step 1: L-Glutamate + L-Cysteine <=> gamma-L-Glutamyl-L-cysteine. ATP + L-Glutamate + L-Cysteine <=> ADP + Orthophosphate + gamma-L-Glutamyl-L-cysteine (R00894, EC 6.3.2.2). Catalysed by glutamate---cysteine ligase: A7J05_03965; glutamate---cysteine ligase / carboxylate-amine ligase: A7J05_03895, A7J05_04600.
Step 2: New starting compound: L-Histidine <=> Hercynine. L-Histidine + 3 S-Adenosyl-L-methionine + H+ <=> Hercynine + 3 S-Adenosyl-L-homocysteine (R01169, EC 2.1.1.44). Catalysed by L-histidine Nalpha-methyltransferase: A7J05_03980.
Step 3: gamma-L-Glutamyl-L-cysteine + Hercynine <=> gamma-L-Glutamyl-S-(hercyn-2-yl)-L-cysteine S-oxide. Hercynine + gamma-L-Glutamyl-L-cysteine + Oxygen <=> gamma-L-Glutamyl-S-(hercyn-2-yl)-L-cysteine S-oxide + H2O (R11013, EC 1.14.99.50). Catalysed by gamma-glutamyl hercynylcysteine S-oxide synthase: A7J05_03970.
Step 4: gamma-L-Glutamyl-S-(hercyn-2-yl)-L-cysteine S-oxide <=> S-(Hercyn-2-yl)-L-cysteine S-oxide. gamma-L-Glutamyl-S-(hercyn-2-yl)-L-cysteine S-oxide + H2O <=> S-(Hercyn-2-yl)-L-cysteine S-oxide + L-Glutamate (R11021, EC 3.5.1.118). Catalysed by gamma-glutamyl hercynylcysteine S-oxide hydrolase: A7J05_03975.
Step 5: S-(Hercyn-2-yl)-L-cysteine S-oxide <=> Ergothioneine. Reaction R11023. No gene is listed for this step.

## Phenylalanine biosynthesis, chorismate => phenylpyruvate => phenylalanine (module M00024, partly present)
Step 1: Chorismate <=> Prephenate (R01715, EC 5.4.99.5). Catalysed by chorismate mutase: A7J05_26820; chorismate mutase: A7J05_03660, A7J05_14655; chorismate mutase: A7J05_28150.
Step 2: Prephenate <=> Phenylpyruvate. Prephenate <=> Phenylpyruvate + H2O + CO2 (R01373, EC 4.2.1.51, 4.2.1.91). Catalysed by cyclohexadienyl dehydratase: A7J05_30605; prephenate dehydratase: A7J05_18265.
Step 3: Phenylpyruvate <=> L-Phenylalanine. L-Phenylalanine + 2-Oxoglutarate <=> Phenylpyruvate + L-Glutamate (R00694, EC 2.6.1.1, 2.6.1.9). Catalysed by aspartate aminotransferase: A7J05_15145; histidinol-phosphate aminotransferase: A7J05_18175, A7J05_26620, A7J05_27630.

## C1-unit interconversion, prokaryotes (module M00140, partly present)
Step 1: Tetrahydrofolate <=> 5,10-Methylenetetrahydrofolate. Reaction R00945 (A7J05_11480, A7J05_12020), as in step 4 of module M00975.
Step 2: 5,10-Methylenetetrahydrofolate <=> 5,10-Methenyltetrahydrofolate. 5,10-Methylenetetrahydrofolate + NADP+ <=> 5,10-Methenyltetrahydrofolate + NADPH (R01220, EC 1.5.1.5). Catalysed by methylenetetrahydrofolate dehydrogenase (NADP+) / methenyltetrahydrofolate cyclohydrolase: A7J05_14510.
Step 3: 5,10-Methenyltetrahydrofolate <=> 10-Formyltetrahydrofolate. 5,10-Methenyltetrahydrofolate + H2O <=> 10-Formyltetrahydrofolate + H+ (R01655, EC 3.5.4.9). Catalysed by methylenetetrahydrofolate dehydrogenase (NADP+) / methenyltetrahydrofolate cyclohydrolase: A7J05_14510.
Step 4: 10-Formyltetrahydrofolate <=> Tetrahydrofolate. Reaction R00943. No gene is listed for this step.

## Histidine degradation, histidine => N-formiminoglutamate => glutamate (module M00045, partly present)
Step 1: L-Histidine <=> Urocanate. L-Histidine <=> Urocanate + Ammonia (R01168, EC 4.3.1.3). Catalysed by histidine ammonia-lyase: A7J05_13965, A7J05_21470.
Step 2: Urocanate <=> 4-Imidazolone-5-propanoate. 4-Imidazolone-5-propanoate <=> Urocanate + H2O (R02914, EC 4.2.1.49). Catalysed by urocanate hydratase: A7J05_21510.
Step 3: 4-Imidazolone-5-propanoate <=> N-Formimino-L-glutamate. 4-Imidazolone-5-propanoate + H2O <=> N-Formimino-L-glutamate (R02288, EC 3.5.2.7). Catalysed by imidazolonepropionase: A7J05_21525.
Step 4: N-Formimino-L-glutamate <=> N-Formyl-L-glutamate. Reaction R02286. No gene is listed for this step.
Step 5: N-Formyl-L-glutamate <=> L-Glutamate. Reaction R00525. No gene is listed for this step.

## Isoleucine biosynthesis, pyruvate => 2-oxobutanoate (module M00535, partly present)
Step 1: Pyruvate <=> (R)-2-Methylmalate. Reaction R07399. No gene is listed for this step.
Step 2: (R)-2-Methylmalate <=> 2-Methylmaleate. (R)-2-Methylmalate <=> 2-Methylmaleate + H2O (R03896, EC 4.2.1.35). Catalysed by 3-isopropylmalate/(R)-2-methylmalate dehydratase large subunit: A7J05_03130, A7J05_11015; 3-isopropylmalate/(R)-2-methylmalate dehydratase small subunit: A7J05_03125, A7J05_11010.
Step 3: 2-Methylmaleate <=> D-erythro-3-Methylmalate. 2-Methylmaleate + H2O <=> D-erythro-3-Methylmalate (R03898, EC 4.2.1.35). Catalysed by 3-isopropylmalate/(R)-2-methylmalate dehydratase large subunit: A7J05_03130, A7J05_11015; 3-isopropylmalate/(R)-2-methylmalate dehydratase small subunit: A7J05_03125, A7J05_11010.
Step 4: D-erythro-3-Methylmalate <=> 2-Oxobutanoate. 2-Oxobutanoate + CO2 + NADH + H+ <=> D-erythro-3-Methylmalate + NAD+ (R00994, EC 1.1.1.85). Catalysed by 3-isopropylmalate dehydrogenase: A7J05_11210.

## Thiamine salvage pathway, HMP/HET => TMP (module M00899, partly present)
Step 1: 5-(2-Hydroxyethyl)-4-methylthiazole <=> 4-Methyl-5-(2-phosphooxyethyl)thiazole. Reaction R04448. No gene is listed for this step.
Step 2: New starting compound: 4-Amino-5-hydroxymethyl-2-methylpyrimidine <=> 4-Amino-2-methyl-5-(phosphooxymethyl)pyrimidine. ATP + 4-Amino-5-hydroxymethyl-2-methylpyrimidine <=> ADP + 4-Amino-2-methyl-5-(phosphooxymethyl)pyrimidine (R03471, EC 2.7.1.49). Catalysed by hydroxymethylpyrimidine/phosphomethylpyrimidine kinase: A7J05_10975.
Step 3: 4-Amino-2-methyl-5-(phosphooxymethyl)pyrimidine <=> 4-Amino-5-hydroxymethyl-2-methylpyrimidine diphosphate. Reaction R04509 (A7J05_10975), as in step 7 of module M00895.
Step 4: 4-Amino-5-hydroxymethyl-2-methylpyrimidine diphosphate + 4-Methyl-5-(2-phosphooxyethyl)thiazole <=> Thiamin monophosphate. 4-Amino-5-hydroxymethyl-2-methylpyrimidine diphosphate + 4-Methyl-5-(2-phosphooxyethyl)thiazole <=> Diphosphate + Thiamin monophosphate (R03223, EC 2.5.1.3). Catalysed by thiamine-phosphate pyrophosphorylase: A7J05_26360.

## GABA biosynthesis, eukaryotes, putrescine => GABA (module M00135, partly present)
Step 1: Putrescine <=> N-Acetylputrescine. Reaction R01156. No gene is listed for this step.
Step 2: N-Acetylputrescine <=> N4-Acetylaminobutanal. N-Acetylputrescine + H2O + Oxygen <=> N4-Acetylaminobutanal + Ammonia + Hydrogen peroxide (R04025, EC 1.4.3.4). Catalysed by monoamine oxidase: A7J05_35300.
Step 3: N4-Acetylaminobutanal <=> 4-Acetamidobutanoate. N4-Acetylaminobutanal + NAD+ + H2O <=> 4-Acetamidobutanoate + NADH + H+ (R05050, EC 1.2.1.3). Catalysed by aldehyde dehydrogenase (NAD+): A7J05_14060, A7J05_16370, A7J05_25265, A7J05_28430, A7J05_31765.
Step 4: 4-Acetamidobutanoate <=> 4-Aminobutanoate. Reaction R01987. No gene is listed for this step.

## GDP-DDmanHep biosynthesis, sedoheptulose-7P => GDP-DDmanHep (module M01028, partly present)
Step 1: Sedoheptulose 7-phosphate <=> D-glycero-alpha-D-manno-Heptose 7-phosphate (R09769, EC 5.3.1.28). Catalysed by D-sedoheptulose 7-phosphate isomerase: A7J05_08150.
Step 2: D-glycero-alpha-D-manno-Heptose 7-phosphate <=> D-glycero-alpha-D-manno-Heptose 1,7-bisphosphate. Reaction R09770. No gene is listed for this step.
Step 3: D-glycero-alpha-D-manno-Heptose 1,7-bisphosphate <=> D-glycero-alpha-D-manno-Heptose 1-phosphate. D-glycero-alpha-D-manno-Heptose 1,7-bisphosphate + H2O <=> D-glycero-alpha-D-manno-Heptose 1-phosphate + Orthophosphate (R09771, EC 3.1.3.83). Catalysed by D-glycero-D-manno-heptose 1,7-bisphosphate phosphatase: A7J05_08170.
Step 4: D-glycero-alpha-D-manno-Heptose 1-phosphate <=> GDP-D-glycero-alpha-D-manno-heptose. Reaction R09772. No gene is listed for this step.

## Zeaxanthin biosynthesis, lycopene => beta-carotene => zeaxanthin (module M01045, partly present)
Step 1: Lycopene <=> gamma-Carotene (R05341, EC 5.5.1.19). Catalysed by lycopene beta-cyclase: A7J05_32645.
Step 2: gamma-Carotene <=> beta-Carotene (R03824, EC 5.5.1.19). Catalysed by lycopene beta-cyclase: A7J05_32645.
Step 3: beta-Carotene => beta-Cryptoxanthin. Reaction R07558. No gene is listed for this step.
Step 4: beta-Cryptoxanthin => Zeaxanthin. Reaction R07559. No gene is listed for this step.

## Further reactions
  Acetoacetyl-[acp] <=> (3R)-3-Hydroxybutanoyl-[acyl-carrier protein]. (3R)-3-Hydroxybutanoyl-[acyl-carrier protein] + NADP+ <=> Acetoacetyl-[acp] + NADPH + H+ (R04533, EC 1.1.1.100). Catalysed by 3-oxoacyl-[acyl-carrier protein] reductase: A7J05_00385, A7J05_02500, A7J05_05500, A7J05_07660, A7J05_16470, A7J05_27740, A7J05_27855, A7J05_30290, A7J05_31915, A7J05_36350.
  Butyryl-[acp] + Malonyl-[acyl-carrier protein] <=> 3-Oxohexanoyl-[acp]. Butyryl-[acp] + Malonyl-[acyl-carrier protein] <=> 3-Oxohexanoyl-[acp] + CO2 + Acyl-carrier protein (R04952, EC 2.3.1.179). Catalysed by 3-oxoacyl-[acyl-carrier-protein] synthase II: A7J05_03570, A7J05_12120, A7J05_13385, A7J05_16475, A7J05_16480, A7J05_21390, A7J05_24955, A7J05_34510.
  3-Oxohexanoyl-[acp] <=> (3R)-3-Hydroxyhexanoyl-[acyl-carrier protein]. (3R)-3-Hydroxyhexanoyl-[acyl-carrier protein] + NADP+ <=> 3-Oxohexanoyl-[acp] + NADPH + H+ (R04953, EC 1.1.1.100). Catalysed by 3-oxoacyl-[acyl-carrier protein] reductase: A7J05_00385, A7J05_02500, A7J05_05500, A7J05_07660, A7J05_16470, A7J05_27740, A7J05_27855, A7J05_30290, A7J05_31915, A7J05_36350.
  Hexanoyl-[acp] + Malonyl-[acyl-carrier protein] <=> 3-Oxooctanoyl-[acp]. Hexanoyl-[acp] + Malonyl-[acyl-carrier protein] <=> 3-Oxooctanoyl-[acp] + CO2 + Acyl-carrier protein (R04957, EC 2.3.1.179). Catalysed by 3-oxoacyl-[acyl-carrier-protein] synthase II: A7J05_03570, A7J05_12120, A7J05_13385, A7J05_16475, A7J05_16480, A7J05_21390, A7J05_24955, A7J05_34510.
  3-Oxooctanoyl-[acp] <=> (3R)-3-Hydroxyoctanoyl-[acyl-carrier protein]. (3R)-3-Hydroxyoctanoyl-[acyl-carrier protein] + NADP+ <=> 3-Oxooctanoyl-[acp] + NADPH + H+ (R04536, EC 1.1.1.100). Catalysed by 3-oxoacyl-[acyl-carrier protein] reductase: A7J05_00385, A7J05_02500, A7J05_05500, A7J05_07660, A7J05_16470, A7J05_27740, A7J05_27855, A7J05_30290, A7J05_31915, A7J05_36350.
  Octanoyl-[acp] + Malonyl-[acyl-carrier protein] <=> 3-Oxodecanoyl-[acp]. Octanoyl-[acp] + Malonyl-[acyl-carrier protein] <=> 3-Oxodecanoyl-[acp] + CO2 + Acyl-carrier protein (R04960, EC 2.3.1.179). Catalysed by 3-oxoacyl-[acyl-carrier-protein] synthase II: A7J05_03570, A7J05_12120, A7J05_13385, A7J05_16475, A7J05_16480, A7J05_21390, A7J05_24955, A7J05_34510.
  3-Oxodecanoyl-[acp] <=> (3R)-3-Hydroxydecanoyl-[acyl-carrier protein]. (3R)-3-Hydroxydecanoyl-[acyl-carrier protein] + NADP+ <=> 3-Oxodecanoyl-[acp] + NADPH (R04534, EC 1.1.1.100). Catalysed by 3-oxoacyl-[acyl-carrier protein] reductase: A7J05_00385, A7J05_02500, A7J05_05500, A7J05_07660, A7J05_16470, A7J05_27740, A7J05_27855, A7J05_30290, A7J05_31915, A7J05_36350.
  Decanoyl-[acp] + Malonyl-[acyl-carrier protein] <=> 3-Oxododecanoyl-[acp]. Decanoyl-[acp] + Malonyl-[acyl-carrier protein] <=> 3-Oxododecanoyl-[acp] + CO2 + Acyl-carrier protein (R04963, EC 2.3.1.179). Catalysed by 3-oxoacyl-[acyl-carrier-protein] synthase II: A7J05_03570, A7J05_12120, A7J05_13385, A7J05_16475, A7J05_16480, A7J05_21390, A7J05_24955, A7J05_34510.
  3-Oxododecanoyl-[acp] <=> (3R)-3-Hydroxydodecanoyl-[acyl-carrier protein]. (3R)-3-Hydroxydodecanoyl-[acyl-carrier protein] + NADP+ <=> 3-Oxododecanoyl-[acp] + NADPH + H+ (R04964, EC 1.1.1.100). Catalysed by 3-oxoacyl-[acyl-carrier protein] reductase: A7J05_00385, A7J05_02500, A7J05_05500, A7J05_07660, A7J05_16470, A7J05_27740, A7J05_27855, A7J05_30290, A7J05_31915, A7J05_36350.
  Dodecanoyl-[acyl-carrier protein] + Malonyl-[acyl-carrier protein] <=> 3-Oxotetradecanoyl-[acp]. Dodecanoyl-[acyl-carrier protein] + Malonyl-[acyl-carrier protein] <=> 3-Oxotetradecanoyl-[acp] + CO2 + Acyl-carrier protein (R04726, EC 2.3.1.179). Catalysed by 3-oxoacyl-[acyl-carrier-protein] synthase II: A7J05_03570, A7J05_12120, A7J05_13385, A7J05_16475, A7J05_16480, A7J05_21390, A7J05_24955, A7J05_34510.
  3-Oxotetradecanoyl-[acp] <=> (3R)-3-Hydroxytetradecanoyl-[acyl-carrier protein]. (3R)-3-Hydroxytetradecanoyl-[acyl-carrier protein] + NADP+ <=> 3-Oxotetradecanoyl-[acp] + NADPH + H+ (R04566, EC 1.1.1.100). Catalysed by 3-oxoacyl-[acyl-carrier protein] reductase: A7J05_00385, A7J05_02500, A7J05_05500, A7J05_07660, A7J05_16470, A7J05_27740, A7J05_27855, A7J05_30290, A7J05_31915, A7J05_36350.
  Tetradecanoyl-[acp] + Malonyl-[acyl-carrier protein] <=> 3-Oxohexadecanoyl-[acp]. Tetradecanoyl-[acp] + Malonyl-[acyl-carrier protein] <=> 3-Oxohexadecanoyl-[acp] + CO2 + Acyl-carrier protein (R04968, EC 2.3.1.179). Catalysed by 3-oxoacyl-[acyl-carrier-protein] synthase II: A7J05_03570, A7J05_12120, A7J05_13385, A7J05_16475, A7J05_16480, A7J05_21390, A7J05_24955, A7J05_34510.
  3-Oxohexadecanoyl-[acp] <=> (3R)-3-Hydroxypalmitoyl-[acyl-carrier protein]. (3R)-3-Hydroxypalmitoyl-[acyl-carrier protein] + NADP+ <=> 3-Oxohexadecanoyl-[acp] + NADPH + H+ (R04543, EC 1.1.1.100). Catalysed by 3-oxoacyl-[acyl-carrier protein] reductase: A7J05_00385, A7J05_02500, A7J05_05500, A7J05_07660, A7J05_16470, A7J05_27740, A7J05_27855, A7J05_30290, A7J05_31915, A7J05_36350.
  (25R)-3alpha,7alpha,12alpha-Trihydroxy-5beta-cholestan-26-oyl-CoA <=> (25S)-3alpha,7alpha,12alpha-Trihydroxy-5beta-cholestan-26-oyl-CoA (R08734, EC 5.1.99.4). Catalysed by alpha-methylacyl-CoA racemase: A7J05_05285.
  (25R)-3alpha,7alpha-Dihydroxy-5beta-cholestanoyl-CoA <=> (25S)-3alpha,7alpha-Dihydroxy-5beta-cholestanoyl-CoA (R08739, EC 5.1.99.4). Catalysed by alpha-methylacyl-CoA racemase: A7J05_05285.
  3-Oxopropanoate <=> 3-Hydroxypropanoate. 3-Hydroxypropanoate + NADP+ <=> 3-Oxopropanoate + NADPH + H+ (R09289, EC 1.1.1.-). Catalysed by 3-hydroxypropanoate dehydrogenase: A7J05_13510.
  3-Hydroxypropionyl-CoA <=> Propenoyl-CoA. 3-Hydroxypropionyl-CoA <=> Propenoyl-CoA + H2O (R03045, EC 4.2.1.17). Catalysed by enoyl-CoA hydratase: A7J05_11550; 3-hydroxyacyl-CoA dehydrogenase / enoyl-CoA hydratase / 3-hydroxybutyryl-CoA epimerase: A7J05_05270.
  7,9,12-Octaketide intermediate 3 <=> Octaketide bicyclic intermediate. 7,9,12-Octaketide intermediate 3 <=> Octaketide bicyclic intermediate + H2O (R09305, EC 4.-.-.-). Catalysed by cyclase: A7J05_00285, A7J05_36450.
  Long-chain trans-2-enoyl-[acyl-carrier protein] => Long-chain acyl-[acyl-carrier protein]. Long-chain acyl-[acyl-carrier protein] + NAD+ <=> Long-chain trans-2-enoyl-[acyl-carrier protein] + NADH + H+ (R13261, EC 1.3.1.118). Catalysed by meromycolic acid enoyl-[acyl-carrier protein] reductase: A7J05_13395, A7J05_27860.
  Very-long-chain trans-2-enoyl-[acyl-carrier protein] => Very-long-chain acyl-[acyl-carrier protein]. Very-long-chain acyl-[acyl-carrier protein] + NAD+ <=> Very-long-chain trans-2-enoyl-[acyl-carrier protein] + NADH + H+ (R13265, EC 1.3.1.118). Catalysed by meromycolic acid enoyl-[acyl-carrier protein] reductase: A7J05_13395, A7J05_27860.
  Ultra-long-chain mono-unsaturated trans-2-enoyl-[acyl-carrier protein] <=> Ultra-long-chain mono-unsaturated acyl-[acyl-carrier protein]. Ultra-long-chain mono-unsaturated acyl-[acyl-carrier protein] + NAD+ <=> Ultra-long-chain mono-unsaturated trans-2-enoyl-[acyl-carrier protein] + NADH + H+ (R13269, EC 1.3.1.118). Catalysed by meromycolic acid enoyl-[acyl-carrier protein] reductase: A7J05_13395, A7J05_27860.
  Ultra-long-chain di-unsaturated trans-2-enoyl-[acyl-carrier protein] <=> Ultra-long-chain di-unsaturated acyl-[acyl-carrier protein]. Ultra-long-chain di-unsaturated acyl-[acyl-carrier protein] + NAD+ <=> Ultra-long-chain di-unsaturated trans-2-enoyl-[acyl-carrier protein] + NADH + H+ (R13273, EC 1.3.1.118). Catalysed by meromycolic acid enoyl-[acyl-carrier protein] reductase: A7J05_13395, A7J05_27860.
  2-Hydroxymuconate <=> gamma-Oxalocrotonate (R03966, EC 5.3.2.6). Catalysed by 4-oxalocrotonate tautomerase: A7J05_11120.
  2-Hydroxy-5-methyl-cis,cis-muconate <=> 2-Oxo-5-methyl-cis-muconate (R05389, EC 5.3.2.6). Catalysed by 4-oxalocrotonate tautomerase: A7J05_11120.
  OPC8-CoA <=> trans-2-Enoyl-OPC8-CoA. OPC8-CoA + FAD <=> trans-2-Enoyl-OPC8-CoA + FADH2 (R07888, EC 1.3.3.6). Catalysed by acyl-CoA oxidase: A7J05_34085.
  3-Oxo-OPC8-CoA <=> OPC6-CoA. OPC6-CoA + Acetyl-CoA <=> CoA + 3-Oxo-OPC8-CoA (R07891, EC 2.3.1.16). Catalysed by acetyl-CoA acyltransferase: A7J05_05490, A7J05_25225, A7J05_08885, A7J05_25330.
  OPC6-CoA <=> trans-2-Enoyl-OPC6-CoA. OPC6-CoA + FAD <=> trans-2-Enoyl-OPC6-CoA + FADH2 (R07892, EC 1.3.3.6). Catalysed by acyl-CoA oxidase: A7J05_34085.
  3-Oxo-OPC6-CoA <=> OPC4-CoA. OPC4-CoA + Acetyl-CoA <=> CoA + 3-Oxo-OPC6-CoA (R07895, EC 2.3.1.16). Catalysed by acetyl-CoA acyltransferase: A7J05_05490, A7J05_25225, A7J05_08885, A7J05_25330.
  OPC4-CoA <=> trans-2-Enoyl-OPC4-CoA. OPC4-CoA + FAD <=> trans-2-Enoyl-OPC4-CoA + FADH2 (R07896, EC 1.3.3.6). Catalysed by acyl-CoA oxidase: A7J05_34085.
  3-Oxo-OPC4-CoA <=> (+)-7-Isojasmonic acid CoA. (+)-7-Isojasmonic acid CoA + Acetyl-CoA <=> CoA + 3-Oxo-OPC4-CoA (R07899, EC 2.3.1.16). Catalysed by acetyl-CoA acyltransferase: A7J05_05490, A7J05_25225, A7J05_08885, A7J05_25330.
  (2S)-Ethylmalonyl-CoA <=> (2R)-Ethylmalonyl-CoA (R09979, EC 5.1.99.1). Catalysed by methylmalonyl-CoA/ethylmalonyl-CoA epimerase: A7J05_11855.
  (2R)-Ethylmalonyl-CoA <=> (2S)-Methylsuccinyl-CoA (R09292, EC 5.4.99.63). Catalysed by ethylmalonyl-CoA mutase: A7J05_06525.
  2-Oxoglutarate <=> L-Glutamate. L-Glutamate + NADP+ + H2O <=> 2-Oxoglutarate + Ammonia + NADPH + H+ (R00248, EC 1.4.1.13, 1.4.1.4). Catalysed by glutamate dehydrogenase (NADP+): A7J05_33990; glutamate synthase (NADPH) large chain: A7J05_26745; glutamate synthase (NADPH) small chain: gltD (A7J05_26750).
  D-Erythrose 4-phosphate + Glycerone phosphate <=> Sedoheptulose 1,7-bisphosphate. Sedoheptulose 1,7-bisphosphate <=> Glycerone phosphate + D-Erythrose 4-phosphate (R01829, EC 4.1.2.13). Catalysed by fructose-bisphosphate aldolase, class II: A7J05_17230, A7J05_19615, A7J05_33025.
  5'-Methylthioadenosine <=> S-Methyl-5-thio-D-ribose 1-phosphate. 5'-Methylthioadenosine + Orthophosphate <=> Adenine + S-Methyl-5-thio-D-ribose 1-phosphate (R01402, EC 2.4.2.28). Catalysed by 5'-methylthioadenosine phosphorylase: A7J05_20705; purine-nucleoside/S-methyl-5'-thioadenosine phosphorylase / adenosine deaminase: A7J05_26480.
  S-Methyl-5-thio-D-ribose 1-phosphate <=> S-Methyl-5-thio-D-ribulose 1-phosphate (R04420, EC 5.3.1.23). Catalysed by methylthioribose-1-phosphate isomerase: A7J05_21850.
  Cobalt-sirohydrochlorin <=> Cobalt-factor III. Cobalt-sirohydrochlorin + S-Adenosyl-L-methionine <=> Cobalt-factor III + S-Adenosyl-L-homocysteine (R05808, EC 2.1.1.151). Catalysed by precorrin-2 C20-methyltransferase / precorrin-3B C17-methyltransferase: A7J05_09205.
  Cobalt-precorrin 4 <=> Cobalt-precorrin 5A. Cobalt-precorrin 4 + S-Adenosyl-L-methionine <=> Cobalt-precorrin 5A + S-Adenosyl-L-homocysteine (R05810, EC 2.1.1.271). Catalysed by precorrin-4/cobalt-precorrin-4 C11-methyltransferase: A7J05_09190.
  Cobalt-precorrin 5B <=> Cobalt-precorrin 6. Cobalt-precorrin 5B + S-Adenosyl-L-methionine <=> Cobalt-precorrin 6 + S-Adenosyl-L-homocysteine (R07773, EC 2.1.1.195). Catalysed by cobalt-precorrin-5B (C1)-methyltransferase: A7J05_09195.
  Cobalt-precorrin 6 <=> Cobalt-dihydro-precorrin 6. Cobalt-precorrin 6 + NADH + H+ <=> Cobalt-dihydro-precorrin 6 + NAD+ (R05812, EC 1.3.1.106). Catalysed by precorrin-6A/cobalt-precorrin-6A reductase: A7J05_09200.
  Cobalt-dihydro-precorrin 6 <=> Cobalt-precorrin 7. Cobalt-dihydro-precorrin 6 + S-Adenosyl-L-methionine <=> Cobalt-precorrin 7 + S-Adenosyl-L-homocysteine + CO2 (R07774, EC 2.1.1.196). Catalysed by precorrin-6B C5,15-methyltransferase / cobalt-precorrin-6B C5,C15-methyltransferase: A7J05_09185, A7J05_29295.
  Cobalt-precorrin 7 <=> Cobalt-precorrin 8. Cobalt-precorrin 7 + S-Adenosyl-L-methionine <=> Cobalt-precorrin 8 + S-Adenosyl-L-homocysteine (R07775, EC 2.1.1.289). Catalysed by precorrin-6B C5,15-methyltransferase / cobalt-precorrin-6B C5,C15-methyltransferase: A7J05_09185, A7J05_29295.
  Cobalt-precorrin 8 <=> Cobyrinate (R05814, EC 5.4.99.60). Catalysed by precorrin-8X/cobalt-precorrin-8 methylmutase: cobH.
  Cobyrinate <=> Cob(II)yrinate a,c diamide. Cobyrinate + 2 L-Glutamine + 2 ATP + 2 H2O <=> Cob(II)yrinate a,c diamide + 2 L-Glutamate + 2 ADP + 2 Orthophosphate (R05815, EC 6.3.5.11). Catalysed by cobyrinic acid a,c-diamide synthase: A7J05_27640.
  trans-Anhydromevalonate 5-phosphate <=> Isopentenyl phosphate. trans-Anhydromevalonate 5-phosphate <=> Isopentenyl phosphate + CO2 (R12895, EC 4.1.1.126). Catalysed by flavin prenyltransferase: A7J05_15760.
  Chorismate <=> 2-Amino-2-deoxyisochorismate. 2-Amino-2-deoxyisochorismate + L-Glutamate <=> Chorismate + L-Glutamine (R08956, EC 2.6.1.86). Catalysed by 2-amino-4-deoxychorismate synthase: A7J05_26290.
  Dolichyl phosphate D-mannose + [Protein]-L-serine <=> (Man)1 (Ser/Thr)1. Dolichyl phosphate D-mannose + [Protein]-L-serine <=> Dolichyl phosphate + G13027 (R07620, EC 2.4.1.109). Catalysed by dolichyl-phosphate-mannose-protein mannosyltransferase: A7J05_20960.
  Chorismate <=> Isochorismate (R01717, EC 5.4.4.2). Catalysed by isochorismate synthase: A7J05_20585.
  (1R,6R)-6-Hydroxy-2-succinylcyclohexa-2,4-diene-1-carboxylate <=> 2-Succinylbenzoate. 2-Succinylbenzoate + H2O <=> (1R,6R)-6-Hydroxy-2-succinylcyclohexa-2,4-diene-1-carboxylate (R04031, EC 4.2.1.113). Catalysed by o-succinylbenzoate synthase: A7J05_03845.
  L-2-Aminoadipate <=> 2-Oxoadipate. L-2-Aminoadipate + 2-Oxoglutarate <=> 2-Oxoadipate + L-Glutamate (R01939, EC 2.6.1.39). Catalysed by 2-aminoadipate transaminase: A7J05_15890.
  D-Glycerate <=> 2-Phospho-D-glycerate. D-Glycerate + ATP <=> 2-Phospho-D-glycerate + ADP (R08572, EC 2.7.1.165). Catalysed by glycerate 2-kinase: A7J05_06585, A7J05_26150.
  2-Phosphoglycolate <=> Glycolate. 2-Phosphoglycolate + H2O <=> Glycolate + Orthophosphate (R01334, EC 3.1.3.18). Catalysed by phosphoglycolate phosphatase: A7J05_19800, A7J05_22600.
  Glycolate + Oxygen <=> Glyoxylate + Hydrogen peroxide (R00475, EC 1.1.3.15). Catalysed by glycolate dehydrogenase FAD-linked subunit: A7J05_22305, A7J05_36085.
  Glyoxylate + L-Glutamate <=> 2-Oxoglutarate + Glycine. Glycine + 2-Oxoglutarate <=> Glyoxylate + L-Glutamate (R00372, EC 2.6.1.-). Catalysed by 2-aminoadipate transaminase: A7J05_15890.
  Glyoxylate <=> Glycine. L-Alanine + Glyoxylate <=> Pyruvate + Glycine (R00369, EC 2.6.1.-). Catalysed by 2-aminoadipate transaminase: A7J05_15890.
  Malonyl-[acp] methyl ester <=> 3-Ketoglutaryl-[acp] methyl ester. Malonyl-[acp] methyl ester + Malonyl-[acyl-carrier protein] <=> 3-Ketoglutaryl-[acp] methyl ester + CO2 + Acyl-carrier protein (R10115, EC 2.3.1.179). Catalysed by 3-oxoacyl-[acyl-carrier-protein] synthase II: A7J05_03570, A7J05_12120, A7J05_13385, A7J05_16475, A7J05_16480, A7J05_21390, A7J05_24955, A7J05_34510.
  3-Ketoglutaryl-[acp] methyl ester <=> 3-Hydroxyglutaryl-[acp] methyl ester. 3-Ketoglutaryl-[acp] methyl ester + NADPH + H+ <=> 3-Hydroxyglutaryl-[acp] methyl ester + NADP+ (R10116, EC 1.1.1.100). Catalysed by 3-oxoacyl-[acyl-carrier protein] reductase: A7J05_00385, A7J05_02500, A7J05_05500, A7J05_07660, A7J05_16470, A7J05_27740, A7J05_27855, A7J05_30290, A7J05_31915, A7J05_36350.
  Glutaryl-[acp] methyl ester <=> 3-Ketopimeloyl-[acp] methyl ester. Glutaryl-[acp] methyl ester + Malonyl-[acyl-carrier protein] <=> 3-Ketopimeloyl-[acp] methyl ester + CO2 + Acyl-carrier protein (R10119, EC 2.3.1.179). Catalysed by 3-oxoacyl-[acyl-carrier-protein] synthase II: A7J05_03570, A7J05_12120, A7J05_13385, A7J05_16475, A7J05_16480, A7J05_21390, A7J05_24955, A7J05_34510.
  3-Ketopimeloyl-[acp] methyl ester <=> 3-Hydroxypimeloyl-[acp] methyl ester. 3-Ketopimeloyl-[acp] methyl ester + NADPH + H+ <=> 3-Hydroxypimeloyl-[acp] methyl ester + NADP+ (R10120, EC 1.1.1.100). Catalysed by 3-oxoacyl-[acyl-carrier protein] reductase: A7J05_00385, A7J05_02500, A7J05_05500, A7J05_07660, A7J05_16470, A7J05_27740, A7J05_27855, A7J05_30290, A7J05_31915, A7J05_36350.
  alpha-D-Sedoheptulopyranose 7-phosphate <=> 2-epi-5-epi-Valiolone. alpha-D-Sedoheptulopyranose 7-phosphate <=> 2-epi-5-epi-Valiolone + Orthophosphate (R10937, EC 4.2.3.152). Catalysed by 2-epi-5-epi-valiolone synthase: A7J05_03495.
  1-epi-Valienol 7-phosphate <=> 1,7-Diphospho-1-epi-valienol (R11245). Catalysed by 1-epi-valienol-7-phosphate kinase: A7J05_03470.
  1,7-Diphospho-1-epi-valienol <=> NDP-1-epi-valienol 7-phosphate. 1,7-Diphospho-1-epi-valienol + Nucleoside triphosphate <=> NDP-1-epi-valienol 7-phosphate + Diphosphate (R11246, EC 2.7.7.91). Catalysed by valienol-1-phosphate guanylyltransferase: A7J05_03480.
  dTDP-4-amino-4,6-dideoxy-D-glucose + NDP-1-epi-valienol 7-phosphate <=> dTDP-acarviose-7-phosphate. NDP-1-epi-valienol 7-phosphate + dTDP-4-amino-4,6-dideoxy-D-glucose <=> dTDP-acarviose-7-phosphate (R11247, EC 2.4.-.-). Catalysed by glycosyltransferase AcbS: A7J05_03475.
  4-Methoxy-2,2'-bipyrrole-5-carbaldehyde + 2-Methyl-3-n-amyl-pyrrole <=> Prodigiosin. 4-Methoxy-2,2'-bipyrrole-5-carbaldehyde + 2-Methyl-3-n-amyl-pyrrole + ATP <=> Prodigiosin + ADP + Orthophosphate (R11662). Catalysed by prodigiosin/undecylprodigiosin synthetase: A7J05_21345.
  Uridine <=> alpha-D-Ribose 1-phosphate. Uridine + Orthophosphate <=> Uracil + alpha-D-Ribose 1-phosphate (R01876, EC 2.4.2.3). Catalysed by uridine phosphorylase: A7J05_28745.
  D-Ribulose 1-phosphate <=> Glycerone phosphate. D-Ribulose 1-phosphate <=> Glycerone phosphate + Glycolaldehyde (R12696, EC 4.1.2.17). Catalysed by L-fuculose-phosphate aldolase: A7J05_27675.
  Demethylmenaquinol <=> Menaquinol. Demethylmenaquinol + S-Adenosyl-L-methionine <=> Menaquinol + S-Adenosyl-L-homocysteine (R09736, EC 2.1.1.163). Catalysed by demethylmenaquinone methyltransferase / 2-methoxy-6-polyprenyl-1,4-benzoquinol methylase: A7J05_15490.
  4-Hydroxybenzoate + all-trans-Polyprenyl diphosphate <=> 4-Hydroxy-3-polyprenylbenzoate. all-trans-Polyprenyl diphosphate + 4-Hydroxybenzoate <=> 4-Hydroxy-3-polyprenylbenzoate + Diphosphate (R05000, EC 2.5.1.39). Catalysed by 4-hydroxybenzoate polyprenyltransferase: ubiA (A7J05_15765).
  4-Hydroxy-3-polyprenylbenzoate <=> 2-Polyprenylphenol. 2-Polyprenylphenol + CO2 <=> 4-Hydroxy-3-polyprenylbenzoate (R04985, EC 4.1.1.98). Catalysed by 4-hydroxy-3-polyprenylbenzoate decarboxylase: A7J05_15770; flavin prenyltransferase: A7J05_15760.
  2-Methoxy-6-all-trans-polyprenyl-1,4-benzoquinol <=> 5-Methoxy-2-methyl-3-(all-trans-polyprenyl)benzene-1,4-diol. S-Adenosyl-L-methionine + 2-Methoxy-6-all-trans-polyprenyl-1,4-benzoquinol <=> S-Adenosyl-L-homocysteine + 5-Methoxy-2-methyl-3-(all-trans-polyprenyl)benzene-1,4-diol (R09737, EC 2.1.1.201). Catalysed by demethylmenaquinone methyltransferase / 2-methoxy-6-polyprenyl-1,4-benzoquinol methylase: A7J05_15490.
  UDP-glucose <=> UDP-glucuronate. UDP-glucose + H2O + 2 NAD+ <=> UDP-glucuronate + 2 NADH + 2 H+ (R00286, EC 1.1.1.22). Catalysed by UDPglucose 6-dehydrogenase: A7J05_21645.
  Xylitol <=> D-Xylulose. Xylitol + NAD+ <=> D-Xylulose + NADH + H+ (R01896, EC 1.1.1.14). Catalysed by L-iditol 2-dehydrogenase: A7J05_05795.
  D-Xylulose <=> D-Xylulose 5-phosphate. ATP + D-Xylulose <=> ADP + D-Xylulose 5-phosphate (R01639, EC 2.7.1.17). Catalysed by xylulokinase: A7J05_24720, A7J05_31590.
  trans-Cinnamate <=> cis-3-(3-Carboxyethenyl)-3,5-cyclohexadiene-1,2-diol. trans-Cinnamate + Oxygen + NADH + H+ <=> cis-3-(3-Carboxyethenyl)-3,5-cyclohexadiene-1,2-diol + NAD+ (R06783, EC 1.14.12.19). Catalysed by 3-phenylpropionate/trans-cinnamate dioxygenase ferredoxin reductase component: A7J05_24695, A7J05_26350; 3-phenylpropionate/trans-cinnamate dioxygenase ferredoxin component: A7J05_27350, A7J05_30025.
  4-Methylbenzyl alcohol <=> p-Tolualdehyde. 4-Methylbenzyl alcohol + NAD+ <=> p-Tolualdehyde + NADH + H+ (R05282, EC 1.1.1.90). Catalysed by aryl-alcohol dehydrogenase: A7J05_34200.
  2-Methylbenzyl alcohol <=> 2-Methylbenzaldehyde. 2-Methylbenzyl alcohol + NAD+ <=> 2-Methylbenzaldehyde + NADH + H+ (R05348, EC 1.1.1.90). Catalysed by aryl-alcohol dehydrogenase: A7J05_34200.
  3-Methylbenzyl alcohol <=> 3-Methylbenzaldehyde. 3-Methylbenzyl alcohol + NAD+ <=> 3-Methylbenzaldehyde + NADH + H+ (R05347, EC 1.1.1.90). Catalysed by aryl-alcohol dehydrogenase: A7J05_34200.
  (Z)-But-2-ene-1,2,3-tricarboxylate <=> (2S,3R)-3-Hydroxybutane-1,2,3-tricarboxylate. (2S,3R)-3-Hydroxybutane-1,2,3-tricarboxylate <=> (Z)-But-2-ene-1,2,3-tricarboxylate + H2O (R04425, EC 4.2.1.99). Catalysed by aconitate hydratase A / 2-methylisocitrate dehydratase: A7J05_09060.
  Oxaloacetate <=> L-Aspartate. L-Aspartate + 2-Oxoglutarate <=> Oxaloacetate + L-Glutamate (R00355, EC 2.6.1.1). Catalysed by aspartate aminotransferase: A7J05_15145.
  Pyruvate <=> L-Alanine. L-Alanine + 2-Oxoglutarate <=> Pyruvate + L-Glutamate (R00258, EC 2.6.1.2). Catalysed by alanine-synthesizing transaminase: A7J05_07735, A7J05_13760.
  (6Z,9Z,12Z,15Z,18Z,21Z)-Tetracosahexaenoyl-CoA => (2E,6Z,9Z,12Z,15Z,18Z,21Z)-Tetracosaheptaenoyl-CoA. (6Z,9Z,12Z,15Z,18Z,21Z)-Tetracosahexaenoyl-CoA + Oxygen <=> (2E,6Z,9Z,12Z,15Z,18Z,21Z)-Tetracosaheptaenoyl-CoA + Hydrogen peroxide (R07934, EC 1.3.3.6). Catalysed by acyl-CoA oxidase: A7J05_34085.
  (6Z,9Z,12Z,15Z,18Z)-Tetracosapentaenoyl-CoA => (2E,6Z,9Z,12Z,15Z,18Z)-Tetracosahexaenoyl-CoA. (6Z,9Z,12Z,15Z,18Z)-Tetracosapentaenoyl-CoA + Oxygen <=> (2E,6Z,9Z,12Z,15Z,18Z)-Tetracosahexaenoyl-CoA + Hydrogen peroxide (R07950, EC 1.3.3.6). Catalysed by acyl-CoA oxidase: A7J05_34085.
  Anthraniloyl-CoA <=> 2-Methylquinolin-4-ol. Anthraniloyl-CoA + 2 Malonyl-CoA <=> 2-Methylquinolin-4-ol + 3 CO2 + 3 CoA (R12049, EC 2.3.1.-). Catalysed by acyl carrier protein: A7J05_13380, A7J05_16485, A7J05_16560, A7J05_24960, A7J05_34505.
  5-epi-Valiolone <=> Valienone. 5-epi-Valiolone <=> Valienone + H2O (R11233, EC 4.2.1.-). Catalysed by 5-epi-valiolone dehydratase: A7J05_03510.
  Indoleglycerol phosphate <=> Indole. Indoleglycerol phosphate <=> Indole + D-Glyceraldehyde 3-phosphate (R02340, EC 4.2.1.20). Catalysed by tryptophan synthase alpha chain: A7J05_07415, A7J05_26690; tryptophan synthase beta chain: A7J05_26685; tryptophan synthase beta chain: A7J05_02460.
